# Cardiolipin Biosynthesis CL(20:5(5Z,8Z,11Z,14Z,17Z)/20:2(11Z,14Z)/16:0/22:6(4Z,7Z,10Z,13Z,16Z,19Z)) (SMP0247194)

Organism: Homo sapiens
Category: Metabolite Pathway / Metabolic

## Reactions among these elements
1. Dihydroxyacetone phosphate + NADH => Glycerol 3-phosphate + NAD; catalyst: Glycerol-3-phosphate dehydrogenase [NAD(+)], cytoplasmic (GPD1)
2. Eicosapentaenoyl-CoA + Glycerol 3-phosphate => Coenzyme A + LysoPA(20:5(5Z,8Z,11Z,14Z,17Z)/0:0); catalyst: Glycerol-3-phosphate acyltransferase (GPAM)

## Proteins
Glycerol-3-phosphate dehydrogenase [NAD(+)], cytoplasmic (GPD1, P21695); 1-Acyl-sn-glycerol-3-phosphate acyltransferase epsilon (AGPAT5, Q9NUQ2); Phosphatidate cytidylyltransferase 2 (CDS2, O95674); CDP-diacylglycerol--glycerol-3-phosphate 3-phosphatidyltransferase, mitochondrial (PGS1, Q32NB8); Phosphatidylglycerophosphatase and protein-tyrosine phosphatase 1 (PTPMT1, Q8WUK0); Cardiolipin synthase (CRLS1, Q9UJA2); Glycerol-3-phosphate acyltransferase

## Genes in the diagram
GPAM

## Metabolites
CDP-DG(16:0/22:6(4Z,7Z,10Z,13Z,16Z,19Z)); Coenzyme A; Cytidine monophosphate; Cytidine triphosphate; Dihydroxyacetone phosphate; Eicosadienoyl-CoA; Eicosapentaenoyl-CoA; Glycerol 3-phosphate; Hydrogen Ion; LysoPA(20:5(5Z,8Z,11Z,14Z,17Z)/0:0); NAD; NADH; PA(20:5(5Z,8Z,11Z,14Z,17Z)/20:2(11Z,14Z)); PG(16:0/16:0); Phosphate; Pyrophosphate; Water

## Summary
Cardiolipin (CL) is an important component of the inner mitochondrial membrane where it constitutes about 20% of the total lipid composition. It is essential for the optimal function of numerous enzymes that are involved in mitochondrial energy metabolism (Wikipedia). Cardiolipin biosynthesis occurs mainly in the mitochondria, but there also exists an alternative synthesis route for CDP-diacylglycerol that takes place in the endoplasmic reticulum. This second route may supplement this pathway. All membrane-localized enzymes are coloured dark green in the image. First, dihydroxyacetone phosphate (or glycerone phosphate) from glycolysis is used by the cytosolic enzyme glycerol-3-phosphate dehydrogenase [NAD(+)] to synthesize sn-glycerol 3-phosphate. Second, the mitochondrial outer membrane enzyme glycerol-3-phosphate acyltransferase esterifies an acyl-group to the sn-1 position of sn-glycerol 3-phosphate to form 1-acyl-sn-glycerol 3-phosphate (lysophosphatidic acid or LPA). Third, the enzyme 1-acyl-sn-glycerol-3-phosphate acyltransferase converts LPA into phosphatidic acid (PA or 1,2-diacyl-sn-glycerol 3-phosphate) by esterifying an acyl-group to the sn-2 position of the glycerol backbone. PA is then transferred to the inner mitochondrial membrane to continue cardiolipin synthesis. Fourth, magnesium-dependent phosphatidate cytidylyltransferase catalyzes the conversion of PA into CDP-diacylglycerol. Fifth, CDP-diacylglycerol--glycerol-3-phosphate 3-phosphatidyltransferase synthesizes phosphatidylglycerophosphate (PGP). Sixth, phosphatidylglycerophosphatase and protein-tyrosine phosphatase dephosphorylates PGP to form phosphatidylglycerol (PG). Last, cardiolipin synthase catalyzes the synthesis of cardiolipin by transferring a phosphatidyl group from a second CDP-diacylglycerol to PG. It requires a divalent metal cation cofactor.

## References
PMID 16678169, PMID 21173190, PMID 22409430, PMID 18238778, PMID 16460752, PMID 24549054, PMID 7772607, PMID 14702039, PMID 17974005